Cardiolipin Biosynthesis CL(20:3(11Z,14Z,17Z)/22:5(4Z,7Z,10Z,13Z,16Z)/20:4(5Z,8Z,11Z,14Z)/20:2(11Z,14Z)) (SMP0253848)

Organism: Homo sapiens
Category: Metabolite Pathway / Metabolic

Description
Cardiolipin (CL) is an important component of the inner mitochondrial membrane where it constitutes about 20% of the total lipid composition. It is essential for the optimal function of numerous enzymes that are involved in mitochondrial energy metabolism (Wikipedia). Cardiolipin biosynthesis occurs mainly in the mitochondria, but there also exists an alternative synthesis route for CDP-diacylglycerol that takes place in the endoplasmic reticulum. This second route may supplement this pathway. All membrane-localized enzymes are coloured dark green in the image. First, dihydroxyacetone phosphate (or glycerone phosphate) from glycolysis is used by the cytosolic enzyme glycerol-3-phosphate dehydrogenase [NAD(+)] to synthesize sn-glycerol 3-phosphate. Second, the mitochondrial outer membrane enzyme glycerol-3-phosphate acyltransferase esterifies an acyl-group to the sn-1 position of sn-glycerol 3-phosphate to form 1-acyl-sn-glycerol 3-phosphate (lysophosphatidic acid or LPA). Third, the enzyme 1-acyl-sn-glycerol-3-phosphate acyltransferase converts LPA into phosphatidic acid (PA or 1,2-diacyl-sn-glycerol 3-phosphate) by esterifying an acyl-group to the sn-2 position of the glycerol backbone. PA is then transferred to the inner mitochondrial membrane to continue cardiolipin synthesis. Fourth, magnesium-dependent phosphatidate cytidylyltransferase catalyzes the conversion of PA into CDP-diacylglycerol. Fifth, CDP-diacylglycerol--glycerol-3-phosphate 3-phosphatidyltransferase synthesizes phosphatidylglycerophosphate (PGP). Sixth, phosphatidylglycerophosphatase and protein-tyrosine phosphatase dephosphorylates PGP to form phosphatidylglycerol (PG). Last, cardiolipin synthase catalyzes the synthesis of cardiolipin by transferring a phosphatidyl group from a second CDP-diacylglycerol to PG. It requires a divalent metal cation cofactor.

References
PMID 16678169, PMID 21173190, PMID 22409430, PMID 18238778, PMID 16460752, PMID 24549054, PMID 7772607, PMID 14702039, PMID 17974005